One subsystem of halo_metacycmodel_50 (Halo-GEM), a genome-scale metabolic model of an organism that the file does not name: 3 reactions and 4 genes.

- 7,8-dihydroneopterin -> 6-(hydroxymethyl)-7,8-dihydropterin + glycolaldehyde in the system. dihydroneopterin aldolase;7,8-dihydroneopterin aldolase (EC 4.1.2.25), encoded by g0981.
- 6-(hydroxymethyl)-7,8-dihydropterin + ATP -> AMP + (7,8-dihydropterin-6-yl)methyl diphosphate + H+ in the system. 2-amino-4-hydroxy-6-hydroxymethyldihydropteridine pyrophosphokinase;ATP:2-amino-4-hydroxy-6-hydroxymethyl-7,8-dihydropteridine 6-diphosphotransferase;2-amino-4-hydroxy-6-hydroxymethyldihydropteridine diphosphokinase;6-hydroxymethyl-7,8-dihydropterin pyrophosphokinase (EC 2.7.6.3), encoded by g1722 or g2303.
- GTP + H2O -> 7,8-dihydroneopterin 3'-triphosphate + formate + H+ in the system. GTP cyclohydrolase;GTP cyclohydrolase I (EC 3.5.4.16), encoded by g0085.

Subsystem: 6-hydroxymethyl-dihydropterin diphosphate biosynthesis I